A KEGG organism pathway
Organism: Francisella tularensis subsp. holarctica PHIT-FT049 (Prokaryotes > Bacteria > other Gammaproteobacteria > Francisella)
The steps and any description are KEGG's general ones. This genome's genes are matched to them by orthology.

[Reaction sequence 1]
Step 1: L-Valine <=> 3-Methyl-2-oxobutanoic acid. L-Valine + 2-Oxoglutarate <=> 3-Methyl-2-oxobutanoic acid + L-Glutamate (R01214, EC 2.6.1.42). Catalysed by branched-chain amino acid aminotransferase: X557_00690.
Step 2: 3-Methyl-2-oxobutanoic acid => 2-Dehydropantoate. 5,10-Methylenetetrahydrofolate + 3-Methyl-2-oxobutanoic acid + H2O <=> Tetrahydrofolate + 2-Dehydropantoate (R01226, EC 2.1.2.11). Catalysed by 3-methyl-2-oxobutanoate hydroxymethyltransferase: X557_03605.
Step 3: 2-Dehydropantoate <=> (R)-Pantoate. (R)-Pantoate + NADP+ <=> 2-Dehydropantoate + NADPH + H+ (R02472, EC 1.1.1.169). Catalysed by 2-dehydropantoate 2-reductase: X557_03610.
Step 4: New starting compound: L-Aspartate => beta-Alanine. L-Aspartate <=> beta-Alanine + CO2 (R00489, EC 4.1.1.11). Catalysed by aspartate 1-decarboxylase: X557_03595.
Step 5: (R)-Pantoate + beta-Alanine => Pantothenate. ATP + (R)-Pantoate + beta-Alanine <=> AMP + Diphosphate + Pantothenate (R02473, EC 6.3.2.1). Catalysed by pantoate--beta-alanine ligase: X557_03600.

[Reaction sequence 2 (genes listed for only part of it)]
Step 1: Pantothenate => D-4'-Phosphopantothenate. ATP + Pantothenate <=> ADP + D-4'-Phosphopantothenate (R03018, EC 2.7.1.33). Catalysed by type III pantothenate kinase: X557_03590, X557_08565.
Step 2: D-4'-Phosphopantothenate => (R)-4'-Phosphopantothenoyl-L-cysteine. Reaction R04230 or R04231. No gene is listed for this step.
Step 3: (R)-4'-Phosphopantothenoyl-L-cysteine => Pantetheine 4'-phosphate. Reaction R03269. No gene is listed for this step.
Step 4: Pantetheine 4'-phosphate <=> Dephospho-CoA. ATP + Pantetheine 4'-phosphate <=> Diphosphate + Dephospho-CoA (R03035, EC 2.7.7.3). Catalysed by pantetheine-phosphate adenylyltransferase: X557_06870.
Step 5: Dephospho-CoA => CoA. ATP + Dephospho-CoA <=> ADP + CoA (R00130, EC 2.7.1.24). Catalysed by dephospho-CoA kinase: coaE (X557_01655).

[Further reactions]
CoA + Apo-[acyl-carrier protein] => Acyl-carrier protein + Adenosine 3',5'-bisphosphate. CoA + Apo-[acyl-carrier protein] <=> Adenosine 3',5'-bisphosphate + Acyl-carrier protein (R01625, EC 2.7.8.-). Catalysed by 4'-phosphopantetheinyl transferase: X557_09580.
Pyruvate => (S)-2-Acetolactate. (S)-2-Acetolactate + CO2 <=> 2 Pyruvate (R00226, EC 2.2.1.6). Catalysed by acetolactate synthase I/III small subunit: X557_04795.
(S)-2-Acetolactate => (R)-2,3-Dihydroxy-3-methylbutanoate. (R)-2,3-Dihydroxy-3-methylbutanoate + NADP+ <=> (S)-2-Acetolactate + NADPH + H+ (R04439, EC 1.1.1.86). Catalysed by ketol-acid reductoisomerase: X557_04800.
Pantetheine => Pantetheine 4'-phosphate. ATP + Pantetheine <=> ADP + Pantetheine 4'-phosphate (R02971, EC 2.7.1.33). Catalysed by type III pantothenate kinase: X557_03590, X557_08565.
N-((R)-Pantothenoyl)-L-cysteine => (R)-4'-Phosphopantothenoyl-L-cysteine. ATP + N-((R)-Pantothenoyl)-L-cysteine <=> ADP + (R)-4'-Phosphopantothenoyl-L-cysteine (R04391, EC 2.7.1.33). Catalysed by type III pantothenate kinase: X557_03590, X557_08565.

This pathway is Pantothenate and CoA biosynthesis - Francisella tularensis subsp. holarctica PHIT-FT049.
KEGG pathway fto00770
Class: Metabolism > Metabolism of cofactors and vitamins
